One subsystem of The Consensus Genome-Scale Metabolic Model of Yeast (hongzhonglu/digital_cell_course), a genome-scale metabolic model of Saccharomyces cerevisiae S288C: 3 reactions and 4 genes.

- 5,10-methylenetetrahydrofolate + H+ + NADPH => 5-methyltetrahydrofolate + NADP(+) in the cytoplasm. 5,10-methylenetetrahydrofolate reductase (NADPH) (EC 1.5.1.20), encoded by MET13 or MET12. PMID 21623372. model.S(601,63) curated (PR #222)
- 5,10-methylenetetrahydrofolate + NAD => 5,10-methenyl-THF + NADH in the cytoplasm. methylenetetrahydrofolate dehydrogenase (NAD) (EC 1.5.1.15), encoded by MTD1.
- 5,10-methenyl-THF + H2O <=> 10-formyl-THF + H+ in the cytoplasm. methenyltetrahydrofolate cyclohydrolase (EC 1.5.1.5, 3.5.4.9, 6.3.4.3), encoded by ADE3.

Subsystem: One carbon pool by folate